MetaCyc:L-arginine biosynthesis I (via L-ornithine) in an organism or community that the file does not name
Subsystem of Model Exported from COBRA Toolbox (emilpaulitz/PCM), a genome-scale metabolic model of an organism or community that the file does not name. It holds 4 reactions and 6 genes.

1. CBP synthase (CBPS_h), EC 6.3.5.5
   H2O, water + 2 Adenosine 5-triphosphate + Glutamine + Bicarbonate → 2 Adenosine 5-diphosphate + Orthophosphate + Glutamate + 2 H+, proton + Carbamoyl phosphate  (chloroplast)
   Genes: (lcl_JACEGQ020000010.1_prot_KAH8495099.1_191 or lcl_JACEGQ020000010.1_prot_KAH8495100.1_192) and lcl_JACEGQ020000001.1_prot_KAH8521342.1_3310

2. 2-(Nomega-L-arginino)succinate arginine-lyase (fumarate-forming) (R01086), EC 4.3.2.1
   N-(L-Arginino)succinate ⇌ L-Arginine + 2 H+, proton + Fumarate  (chloroplast)
   Genes: H0E87_004544

3. Carbamoyl-phosphate:L-ornithine carbamoyltransferase (R01398), EC 2.1.3.3
   L-Ornithine + Carbamoyl phosphate ⇌ Orthophosphate + L-Citrulline  (chloroplast)
   Genes: H0E87_011291

4. L-Citrulline:L-aspartate ligase (AMP-forming) (R01954), EC 6.3.4.5
   Adenosine 5-triphosphate + Aspartate + L-Citrulline → Diphosphate, Pyrophosphate + Adenosine 5-monophosphate + N-(L-Arginino)succinate  (chloroplast)
   Genes: H0E87_019959